SRR9205633.asm1 (Gibbons-Lab/2021_microbiome_course_data): Valine, leucine and isoleucine degradation
Organism: an organism or community that the file does not name
10 reactions and 11 genes.
The model file names no subsystems; reactions are grouped by the subsystem or pathway that their identifiers have in BiGG, VMH, KEGG or MetaCyc, so a group may be only a fragment of its pathway.

- Trans-2-Methylbut-2-enoyl-CoA + H2O -> (S)-3-Hydroxy-2-methylbutyryl-CoA in the cytosol. 2 Methylprop 2 enoyl CoA  2 Methylbut 2 enoyl CoA (EC 4.2.1.17), encoded by k141_43_136.
- (S)-3-Hydroxy-2-methylbutyryl-CoA + Nicotinamide adenine dinucleotide <-> 2-Methyl-3-acetoacetyl-CoA + H+ + Nicotinamide adenine dinucleotide - reduced in the cytosol. 3 hydroxyacyl CoA dehydrogenase  2 Methylacetoacetyl CoA (EC 1.1.1.178, 1.1.1.35), encoded by k141_48_17 or k141_7_16.
- 2-Methyl-3-acetoacetyl-CoA + Coenzyme A -> Acetyl-CoA + Propanoyl-CoA in the cytosol. 2-Methylacetyl-CoA thiolase (EC 2.3.1.16, 2.3.1.9), no gene assigned.
- 3-Methylbut-2-enoyl-CoA + ATP + Bicarbonate -> 3-Methylglutaconyl-CoA + ADP + H+ + Phosphate in the cytosol. Methylcrotonoyl-CoA carboxylase (EC 6.4.1.4), encoded by (k141_15_123 and k141_54_90) or (k141_54_88 and k141_54_90).
- 3-Methylglutaconyl-CoA + H2O <-> Hydroxymethylglutaryl CoA in the cytosol. Methylglutaconyl-CoA hydratase (EC 4.2.1.18), no gene assigned.
- 4-Methyl-2-oxopentanoate + Coenzyme A + Nicotinamide adenine dinucleotide <-> CO2 + Isovaleryl-CoA + Nicotinamide adenine dinucleotide - reduced in the cytosol. 2-oxoisovalerate dehydrogenase (acylating; 4-methyl-2-oxopentaoate) (EC 1.2.1.25), encoded by (k141_23_13 and k141_30_68) or (k141_30_68 and k141_30_69) or (k141_30_68 and k141_43_21) or (k141_23_13 and k141_30_68 and k141_30_69) or (k141_30_66 and k141_30_68 and k141_30_69) or (k141_30_68 and k141_30_69 and k141_43_21).
- 3-Methyl-2-oxobutanoate + Coenzyme A + Nicotinamide adenine dinucleotide -> CO2 + Isobutyryl-CoA + Nicotinamide adenine dinucleotide - reduced in the cytosol. 2-oxoisovalerate dehydrogenase (acylating; 3-methyl-2-oxobutanoate) (EC 1.2.1.25), encoded by (k141_23_13 and k141_30_68) or (k141_30_68 and k141_30_69) or (k141_30_68 and k141_43_21) or (k141_23_13 and k141_30_68 and k141_30_69) or (k141_30_66 and k141_30_68 and k141_30_69) or (k141_30_68 and k141_30_69 and k141_43_21).
- Flavin adenine dinucleotide oxidized + Isobutyryl-CoA <-> 2-Methylprop-2-enoyl-CoA + Flavin adenine dinucleotide reduced in the cytosol. R02661, no gene assigned.
- 2-Methylprop-2-enoyl-CoA + H2O -> (S)-3-Hydroxyisobutyryl-CoA in the cytosol. 3-hydroxyacyl-CoA dehydratase (3-hydroxyisobutyryl-CoA) (mitochondria) (EC 4.2.1.17), encoded by k141_43_136.
- (S)-3-Methyl-2-oxopentanoate + Coenzyme A + Nicotinamide adenine dinucleotide -> 2-Methylbutanoyl-CoA + CO2 + Nicotinamide adenine dinucleotide - reduced in the cytosol. 2-oxoisovalerate dehydrogenase (acylating; 3-methyl-2-oxopentanoate) (EC 1.2.1.25), encoded by (k141_23_13 and k141_30_68) or (k141_30_68 and k141_30_69) or (k141_30_68 and k141_43_21) or (k141_23_13 and k141_30_68 and k141_30_69) or (k141_30_66 and k141_30_68 and k141_30_69) or (k141_30_68 and k141_30_69 and k141_43_21).

Genes: k141_43_136, k141_48_17, k141_7_16, k141_15_123, k141_54_90, k141_54_88, k141_23_13, k141_30_68, k141_30_69, k141_43_21, k141_30_66